Pathway: Metabolic pathways - Deinococcus proteolyticus (part 2 of 6)
KEGG pathway dpt01100
Organism: Deinococcus proteolyticus (Prokaryotes > Bacteria > Deinococcota > Deinococcus)
Genes are placed on KEGG's reference pathway by orthology. The organism may not use every step.

## PreQ1 biosynthesis, GTP => 7-Aminomethyl-7-deazaguanine (module M00988, complete in this genome)
(8) 7-Cyano-7-carbaguanine <=> 7-Aminomethyl-7-carbaguanine. 7-Aminomethyl-7-carbaguanine + 2 NADP+ <=> 7-Cyano-7-carbaguanine + 2 NADPH + 2 H+ (R07605, EC 1.7.1.13). Catalysed by 7-cyano-7-deazaguanine reductase: Deipr_1260.

## Glyoxylate cycle (module M00012, complete in this genome)
(1) Acetyl-CoA + Oxaloacetate <=> Citrate. Reaction R00351 (Deipr_0432), as in step 1 of module M00009.
(2) Citrate <=> cis-Aconitate. Reaction R01325 (Deipr_1153), as in step 2 of module M00009.
(3) cis-Aconitate <=> Isocitrate. Reaction R01900 (Deipr_1153), as in step 2 of module M00009.
(4) Isocitrate <=> Glyoxylate. Isocitrate <=> Succinate + Glyoxylate (R00479, EC 4.1.3.1). Catalysed by isocitrate/methylisocitrate lyase: Deipr_1529.
(5) Acetyl-CoA + Glyoxylate <=> (S)-Malate. (S)-Malate + CoA <=> Acetyl-CoA + H2O + Glyoxylate (R00472, EC 2.3.3.9). Catalysed by malate synthase: Deipr_1528. Alternatively: L-Malyl-CoA <=> Acetyl-CoA + Glyoxylate (R00473). No gene is listed for this reaction. Then: L-Malyl-CoA + H2O <=> (S)-Malate + CoA (R10612, EC 3.1.2.30). Catalysed by (3S)-malyl-CoA thioesterase: Deipr_2520.
(6) (S)-Malate <=> Oxaloacetate. Reaction R00342 (Deipr_0097), as in step 10 of module M00009.

## UDP-MurNAc biosynthesis, Fru-6P => UDP-MurNAc (module M00995, complete in this genome)
(1) D-Fructose 6-phosphate <=> D-Glucosamine 6-phosphate. L-Glutamine + D-Fructose 6-phosphate <=> L-Glutamate + D-Glucosamine 6-phosphate (R00768, EC 2.6.1.16). Catalysed by glutamine---fructose-6-phosphate transaminase (isomerizing): Deipr_1780, Deipr_2098.
(2) D-Glucosamine 6-phosphate <=> alpha-D-Glucosamine 1-phosphate. alpha-D-Glucosamine 1-phosphate <=> D-Glucosamine 6-phosphate (R02060, EC 5.4.2.10). Catalysed by phosphoglucosamine mutase: Deipr_0811.
(3) alpha-D-Glucosamine 1-phosphate <=> N-Acetyl-alpha-D-glucosamine 1-phosphate. Acetyl-CoA + alpha-D-Glucosamine 1-phosphate <=> CoA + N-Acetyl-alpha-D-glucosamine 1-phosphate (R05332, EC 2.3.1.157). Catalysed by bifunctional UDP-N-acetylglucosamine pyrophosphorylase / glucosamine-1-phosphate N-acetyltransferase: Deipr_0553.
(4) N-Acetyl-alpha-D-glucosamine 1-phosphate <=> UDP-N-acetyl-alpha-D-glucosamine. UTP + N-Acetyl-alpha-D-glucosamine 1-phosphate <=> Diphosphate + UDP-N-acetyl-alpha-D-glucosamine (R00416, EC 2.7.7.23). Catalysed by bifunctional UDP-N-acetylglucosamine pyrophosphorylase / glucosamine-1-phosphate N-acetyltransferase: Deipr_0553.
(5) UDP-N-acetyl-alpha-D-glucosamine <=> UDP-N-acetyl-3-(1-carboxyvinyl)-D-glucosamine. Phosphoenolpyruvate + UDP-N-acetyl-alpha-D-glucosamine <=> UDP-N-acetyl-3-(1-carboxyvinyl)-D-glucosamine + Orthophosphate (R00660, EC 2.5.1.7). Catalysed by UDP-N-acetylglucosamine 1-carboxyvinyltransferase: Deipr_0724.
(6) UDP-N-acetyl-3-(1-carboxyvinyl)-D-glucosamine <=> UDP-N-acetylmuramate. UDP-N-acetylmuramate + NAD+ <=> UDP-N-acetyl-3-(1-carboxyvinyl)-D-glucosamine + NADH + H+ (R03191, EC 1.3.1.98). Catalysed by UDP-N-acetylmuramate dehydrogenase: Deipr_1788. Alternatively: UDP-N-acetylmuramate + NADP+ <=> UDP-N-acetyl-3-(1-carboxyvinyl)-D-glucosamine + NADPH + H+ (R03192, EC 1.3.1.98). Catalysed by UDP-N-acetylmuramate dehydrogenase: Deipr_1788.

## Tryptophan biosynthesis, chorismate => tryptophan (module M00023, complete in this genome)
(1) Chorismate <=> Anthranilate. Chorismate + Ammonia <=> Anthranilate + Pyruvate + H2O (R00985, EC 4.1.3.27). Catalysed by anthranilate synthase component I: Deipr_2110; anthranilate synthase component II: Deipr_2109. Alternatively: Chorismate + L-Glutamine <=> Anthranilate + Pyruvate + L-Glutamate (R00986, EC 4.1.3.27). Catalysed by anthranilate synthase component I: Deipr_2110; anthranilate synthase component II: Deipr_2109.
(2) Anthranilate <=> N-(5-Phospho-D-ribosyl)anthranilate. N-(5-Phospho-D-ribosyl)anthranilate + Diphosphate <=> Anthranilate + 5-Phospho-alpha-D-ribose 1-diphosphate (R01073, EC 2.4.2.18). Catalysed by anthranilate phosphoribosyltransferase: Deipr_2108.
(3) N-(5-Phospho-D-ribosyl)anthranilate <=> 1-(2-Carboxyphenylamino)-1-deoxy-D-ribulose 5-phosphate (R03509, EC 5.3.1.24). Catalysed by indole-3-glycerol phosphate synthase / phosphoribosylanthranilate isomerase: Deipr_2107.
(4) 1-(2-Carboxyphenylamino)-1-deoxy-D-ribulose 5-phosphate <=> Indoleglycerol phosphate. 1-(2-Carboxyphenylamino)-1-deoxy-D-ribulose 5-phosphate <=> Indoleglycerol phosphate + CO2 + H2O (R03508, EC 4.1.1.48). Catalysed by indole-3-glycerol phosphate synthase / phosphoribosylanthranilate isomerase: Deipr_2107.
(5) Indoleglycerol phosphate <=> L-Tryptophan. L-Serine + Indoleglycerol phosphate <=> L-Tryptophan + D-Glyceraldehyde 3-phosphate + H2O (R02722, EC 4.2.1.20). Catalysed by tryptophan synthase alpha chain: Deipr_2105; tryptophan synthase beta chain: Deipr_2106.

## Threonine biosynthesis, aspartate => homoserine => threonine (module M00018, complete in this genome)
(1) L-Aspartate <=> 4-Phospho-L-aspartate. ATP + L-Aspartate <=> ADP + 4-Phospho-L-aspartate (R00480, EC 2.7.2.4). Catalysed by aspartate kinase: Deipr_0941.
(2) 4-Phospho-L-aspartate <=> L-Aspartate 4-semialdehyde. L-Aspartate 4-semialdehyde + Orthophosphate + NADP+ <=> 4-Phospho-L-aspartate + NADPH + H+ (R02291, EC 1.2.1.11). Catalysed by aspartate-semialdehyde dehydrogenase: Deipr_0985.
(3) L-Aspartate 4-semialdehyde <=> L-Homoserine. L-Homoserine + NAD+ <=> L-Aspartate 4-semialdehyde + NADH + H+ (R01773, EC 1.1.1.3). Catalysed by homoserine dehydrogenase: Deipr_0766. Alternatively: L-Homoserine + NADP+ <=> L-Aspartate 4-semialdehyde + NADPH + H+ (R01775, EC 1.1.1.3). Catalysed by homoserine dehydrogenase: Deipr_0766.
(4) L-Homoserine <=> O-Phospho-L-homoserine. ATP + L-Homoserine <=> ADP + O-Phospho-L-homoserine (R01771, EC 2.7.1.39). Catalysed by homoserine kinase: Deipr_0155.
(5) O-Phospho-L-homoserine <=> L-Threonine. O-Phospho-L-homoserine + H2O <=> L-Threonine + Orthophosphate (R01466, EC 4.2.3.1). Catalysed by threonine synthase: Deipr_1379.

## Pyrimidine deoxyribonucleotide biosynthesis, UDP => dTTP (module M00938, complete in this genome)
(1) UDP <=> dUDP. Reaction R02018 (Deipr_2192, Deipr_2191), as in step 7 of module M00053.
(2) dUDP <=> dUTP. Reaction R02331 (Deipr_1296), as in step 8 of module M00053.
(3) dUTP <=> dUMP. dUTP + H2O <=> dUMP + Diphosphate (R02100, EC 3.6.1.23). Catalysed by dUTP diphosphatase: Deipr_1586.
(4) dUMP <=> dTMP. dUMP + 5,10-Methylenetetrahydrofolate <=> Dihydrofolate + dTMP (R02101, EC 2.1.1.45). Catalysed by thymidylate synthase: Deipr_1758.
(5) dTMP <=> dTDP. ATP + dTMP <=> ADP + dTDP (R02094, EC 2.7.4.9). Catalysed by dTMP kinase: Deipr_1689.
(6) dTDP <=> dTTP. ATP + dTDP <=> ADP + dTTP (R02093, EC 2.7.4.6). Catalysed by nucleoside-diphosphate kinase: Deipr_1296.

## Adenine ribonucleotide degradation, AMP => Urate (module M00958, complete in this genome)
(1) AMP <=> IMP. Reaction R00181. No gene is listed for this step.
(2) IMP <=> Inosine. IMP + H2O <=> Inosine + Orthophosphate (R01126, EC 3.1.3.5). Catalysed by 5'-nucleotidase: Deipr_2111; 5'/3'-nucleotidase: Deipr_0509; 5'-nucleotidase / UDP-sugar diphosphatase: Deipr_2208.
(3) From the substrate of step 1: AMP <=> Adenosine. AMP + H2O <=> Adenosine + Orthophosphate (R00183, EC 3.1.3.5). Catalysed by 5'-nucleotidase: Deipr_2111; 5'/3'-nucleotidase: Deipr_0509; 5'-nucleotidase / UDP-sugar diphosphatase: Deipr_2208.
(4) Adenosine <=> Inosine. Adenosine + H2O <=> Inosine + Ammonia (R01560, EC 3.5.4.4). Catalysed by purine-nucleoside/S-methyl-5'-thioadenosine phosphorylase / adenosine deaminase: Deipr_1316.
(5) Inosine <=> Hypoxanthine. Inosine + Orthophosphate <=> Hypoxanthine + alpha-D-Ribose 1-phosphate (R01863, EC 2.4.2.1). Catalysed by purine-nucleoside phosphorylase: Deipr_1190; purine-nucleoside/S-methyl-5'-thioadenosine phosphorylase / adenosine deaminase: Deipr_1316.
(6) Hypoxanthine <=> Xanthine. Hypoxanthine + NAD+ + H2O <=> Xanthine + NADH + H+ (R01768, EC 1.17.1.4). Catalysed by xanthine dehydrogenase YagR molybdenum-binding subunit: Deipr_2150, Deipr_2594; xanthine dehydrogenase YagS FAD-binding subunit: Deipr_2151, Deipr_2595; xanthine dehydrogenase YagT iron-sulfur-binding subunit: Deipr_2152, Deipr_2596.
(7) Xanthine <=> Urate. Xanthine + NAD+ + H2O <=> Urate + NADH + H+ (R02103, EC 1.17.1.4). Catalysed by xanthine dehydrogenase YagR molybdenum-binding subunit: Deipr_2150, Deipr_2594; xanthine dehydrogenase YagS FAD-binding subunit: Deipr_2151, Deipr_2595; xanthine dehydrogenase YagT iron-sulfur-binding subunit: Deipr_2152, Deipr_2596.

## Menaquinone biosynthesis, futalosine pathway (module M00930, complete in this genome)
(1) Chorismate <=> 3-[(1-Carboxyvinyl)oxy]benzoate. Chorismate <=> 3-[(1-Carboxyvinyl)oxy]benzoate + H2O (R10666, EC 4.2.1.151). Catalysed by chorismate dehydratase: Deipr_1943.
(2) 3-[(1-Carboxyvinyl)oxy]benzoate <=> 6-Amino-6-deoxyfutalosine. S-Adenosyl-L-methionine + 3-[(1-Carboxyvinyl)oxy]benzoate + H2O <=> 6-Amino-6-deoxyfutalosine + L-Methionine + HCO3- (R10667, EC 2.5.1.120). Catalysed by aminodeoxyfutalosine synthase: Deipr_1946.
(3) 6-Amino-6-deoxyfutalosine <=> Futalosine. 6-Amino-6-deoxyfutalosine + H2O <=> Futalosine + Ammonia (R10695, EC 3.5.4.40). Catalysed by aminodeoxyfutalosine deaminase: Deipr_1281.
(4) Futalosine <=> Dehypoxanthine futalosine. Futalosine + H2O <=> Dehypoxanthine futalosine + Hypoxanthine (R08587, EC 3.2.2.26). Catalysed by futalosine hydrolase: Deipr_0614.
(5) Dehypoxanthine futalosine <=> Cyclic dehypoxanthine futalosine. Dehypoxanthine futalosine + S-Adenosyl-L-methionine <=> Cyclic dehypoxanthine futalosine + 5'-Deoxyadenosine + L-Methionine (R08588, EC 1.21.98.1). Catalysed by cyclic dehypoxanthinyl futalosine synthase: Deipr_1932.
(6) Cyclic dehypoxanthine futalosine <=> 1,4-Dihydroxy-6-naphthoate. Cyclic dehypoxanthine futalosine <=> 1,4-Dihydroxy-6-naphthoate + Glycerone (R08589, EC 4.1.99.29). Catalysed by 5,8-dihydroxy-2-naphthoate synthase: Deipr_0329.

## Guanine ribonucleotide biosynthesis, IMP => GDP,GTP (module M00050, complete in this genome)
(1) IMP <=> Xanthosine 5'-phosphate. IMP + NAD+ + H2O <=> Xanthosine 5'-phosphate + NADH + H+ (R01130, EC 1.1.1.205). Catalysed by IMP dehydrogenase: Deipr_0439.
(2) Xanthosine 5'-phosphate <=> GMP. ATP + Xanthosine 5'-phosphate + Ammonia <=> AMP + Diphosphate + GMP (R01230, EC 6.3.5.2). Catalysed by GMP synthase (glutamine-hydrolysing): Deipr_0705. Alternatively: ATP + Xanthosine 5'-phosphate + L-Glutamine + H2O <=> AMP + Diphosphate + GMP + L-Glutamate (R01231, EC 6.3.5.2). Catalysed by GMP synthase (glutamine-hydrolysing): Deipr_0705.
(3) GMP <=> GDP. ATP + GMP <=> ADP + GDP (R00332, EC 2.7.4.8). Catalysed by guanylate kinase: Deipr_0512.
(4) GDP <=> GTP. ATP + GDP <=> ADP + GTP (R00330, EC 2.7.4.6). Catalysed by nucleoside-diphosphate kinase: Deipr_1296.

## Pyrimidine ribonucleotide biosynthesis, UMP => UDP/UTP,CDP/CTP (module M00052, complete in this genome)
(1) UMP <=> UDP. ATP + UMP <=> ADP + UDP (R00158, EC 2.7.4.22). Catalysed by uridylate kinase: Deipr_0370.
(2) UDP <=> UTP. ATP + UDP <=> ADP + UTP (R00156, EC 2.7.4.6). Catalysed by nucleoside-diphosphate kinase: Deipr_1296.
(3) UTP <=> CTP. ATP + UTP + Ammonia <=> ADP + Orthophosphate + CTP (R00571, EC 6.3.4.2). Catalysed by CTP synthase: Deipr_0504. Alternatively: ATP + UTP + L-Glutamine + H2O <=> ADP + Orthophosphate + CTP + L-Glutamate (R00573, EC 6.3.4.2). Catalysed by CTP synthase: Deipr_0504.
(4) CTP <=> CDP. ATP + CDP <=> ADP + CTP (R00570, EC 2.7.4.6). Catalysed by nucleoside-diphosphate kinase: Deipr_1296.

## Pantothenate biosynthesis, valine/L-aspartate => pantothenate (module M00119, complete in this genome)
(1) L-Valine <=> 3-Methyl-2-oxobutanoic acid. Reaction R01214 (Deipr_1510), as in step 5 of module M00019.
(2) 3-Methyl-2-oxobutanoic acid <=> 2-Dehydropantoate. 5,10-Methylenetetrahydrofolate + 3-Methyl-2-oxobutanoic acid + H2O <=> Tetrahydrofolate + 2-Dehydropantoate (R01226, EC 2.1.2.11). Catalysed by 3-methyl-2-oxobutanoate hydroxymethyltransferase: Deipr_0309.
(3) 2-Dehydropantoate <=> (R)-Pantoate. (R)-Pantoate + NADP+ <=> 2-Dehydropantoate + NADPH + H+ (R02472, EC 1.1.1.169). Catalysed by 2-dehydropantoate 2-reductase: Deipr_0570.
(4) New starting compound: L-Aspartate <=> beta-Alanine. L-Aspartate <=> beta-Alanine + CO2 (R00489, EC 4.1.1.11). Catalysed by aspartate 1-decarboxylase: Deipr_0757.
(5) (R)-Pantoate + beta-Alanine <=> Pantothenate. ATP + (R)-Pantoate + beta-Alanine <=> AMP + Diphosphate + Pantothenate (R02473, EC 6.3.2.1). Catalysed by pantoate--beta-alanine ligase: Deipr_0827.

## Pentose phosphate pathway, non-oxidative phase, fructose-6P => ribose-5P (module M00007, complete in this genome)
(1) D-Fructose 6-phosphate + D-Glyceraldehyde 3-phosphate <=> D-Erythrose 4-phosphate + D-Xylulose 5-phosphate (R01067, EC 2.2.1.1). Catalysed by transketolase: Deipr_0516.
(2) D-Erythrose 4-phosphate + D-Fructose 6-phosphate <=> Sedoheptulose 7-phosphate + D-Glyceraldehyde 3-phosphate. Sedoheptulose 7-phosphate + D-Glyceraldehyde 3-phosphate <=> D-Erythrose 4-phosphate + D-Fructose 6-phosphate (R08575, EC 2.2.1.2). Catalysed by transaldolase: Deipr_0948.
(3) Sedoheptulose 7-phosphate + D-Glyceraldehyde 3-phosphate <=> D-Ribose 5-phosphate + D-Xylulose 5-phosphate (R01641, EC 2.2.1.1). Catalysed by transketolase: Deipr_0516.
(4) D-Xylulose 5-phosphate <=> D-Ribulose 5-phosphate. D-Ribulose 5-phosphate <=> D-Xylulose 5-phosphate (R01529, EC 5.1.3.1). Catalysed by ribulose-phosphate 3-epimerase: Deipr_2015.
(5) D-Ribulose 5-phosphate <=> D-Ribose 5-phosphate. D-Ribose 5-phosphate <=> D-Ribulose 5-phosphate (R01056, EC 5.3.1.6). Catalysed by ribose 5-phosphate isomerase A: Deipr_0704.

## Coenzyme A biosynthesis, pantothenate => CoA (module M00120, complete in this genome)
(1) Pantothenate <=> D-4'-Phosphopantothenate. ATP + Pantothenate <=> ADP + D-4'-Phosphopantothenate (R03018, EC 2.7.1.33). Catalysed by type III pantothenate kinase: Deipr_1343.
(2) D-4'-Phosphopantothenate <=> (R)-4'-Phosphopantothenoyl-L-cysteine. CTP + D-4'-Phosphopantothenate + L-Cysteine <=> CMP + Diphosphate + (R)-4'-Phosphopantothenoyl-L-cysteine (R04231, EC 6.3.2.5). Catalysed by phosphopantothenoylcysteine decarboxylase / phosphopantothenate---cysteine ligase: Deipr_1506.
(3) (R)-4'-Phosphopantothenoyl-L-cysteine <=> Pantetheine 4'-phosphate. (R)-4'-Phosphopantothenoyl-L-cysteine <=> Pantetheine 4'-phosphate + CO2 (R03269, EC 4.1.1.36). Catalysed by phosphopantothenoylcysteine decarboxylase / phosphopantothenate---cysteine ligase: Deipr_1506.
(4) Pantetheine 4'-phosphate <=> Dephospho-CoA. ATP + Pantetheine 4'-phosphate <=> Diphosphate + Dephospho-CoA (R03035, EC 2.7.7.3). Catalysed by pantetheine-phosphate adenylyltransferase: Deipr_0374.
(5) Dephospho-CoA <=> CoA. ATP + Dephospho-CoA <=> ADP + CoA (R00130, EC 2.7.1.24). Catalysed by dephospho-CoA kinase: Deipr_0850.

## Molybdenum cofactor biosynthesis, GTP => molybdenum cofactor (module M00880, complete in this genome)
(1) GTP <=> (8S)-3',8-Cyclo-7,8-dihydroguanosine 5'-triphosphate. GTP + S-Adenosyl-L-methionine + Reduced acceptor <=> (8S)-3',8-Cyclo-7,8-dihydroguanosine 5'-triphosphate + 5'-Deoxyadenosine + L-Methionine + Acceptor (R09394, EC 4.1.99.22). Catalysed by GTP 3',8-cyclase: Deipr_2599.
(2) (8S)-3',8-Cyclo-7,8-dihydroguanosine 5'-triphosphate <=> Precursor Z. (8S)-3',8-Cyclo-7,8-dihydroguanosine 5'-triphosphate + H2O <=> Precursor Z + Diphosphate (R11372, EC 4.6.1.17). Catalysed by cyclic pyranopterin monophosphate synthase: Deipr_0045.
(3) Precursor Z <=> Molybdopterin. Precursor Z + 2 Thiocarboxy-[sulfur-carrier protein] <=> Molybdopterin + 2 Sulfur-carrier protein (R09395, EC 2.8.1.12). Catalysed by MoaE-MoaD fusion protein: Deipr_2090.
(4) Molybdopterin <=> Adenylated molybdopterin. ATP + Molybdopterin <=> Diphosphate + Adenylated molybdopterin (R09726, EC 2.7.7.75). Catalysed by molybdopterin adenylyltransferase: Deipr_0980.
(5) Adenylated molybdopterin <=> Molybdoenzyme molybdenum cofactor. Adenylated molybdopterin + Molybdate <=> Molybdoenzyme molybdenum cofactor + AMP + H2O (R09735, EC 2.10.1.1). Catalysed by molybdopterin molybdotransferase: Deipr_0170.

## Adenine ribonucleotide biosynthesis, IMP => ADP,ATP (module M00049, complete in this genome)
(1) IMP <=> N6-(1,2-Dicarboxyethyl)-AMP. GTP + IMP + L-Aspartate <=> GDP + Orthophosphate + N6-(1,2-Dicarboxyethyl)-AMP (R01135, EC 6.3.4.4). Catalysed by adenylosuccinate synthase: Deipr_0064.
(2) N6-(1,2-Dicarboxyethyl)-AMP <=> AMP. N6-(1,2-Dicarboxyethyl)-AMP <=> Fumarate + AMP (R01083, EC 4.3.2.2). Catalysed by adenylosuccinate lyase: Deipr_1237.
(3) AMP <=> ADP. ATP + AMP <=> 2 ADP (R00127, EC 2.7.4.3). Catalysed by adenylate kinase: Deipr_0415.
(4) ADP <=> ATP. ATP + NDP <=> ADP + Nucleoside triphosphate (R00331, EC 2.7.4.6). Catalysed by nucleoside-diphosphate kinase: Deipr_1296.

## C1-unit interconversion, prokaryotes (module M00140, complete in this genome)
(1) Tetrahydrofolate <=> 5,10-Methylenetetrahydrofolate. 5,10-Methylenetetrahydrofolate + Glycine + H2O <=> Tetrahydrofolate + L-Serine (R00945, EC 2.1.2.1). Catalysed by glycine hydroxymethyltransferase: Deipr_1567.
(2) 5,10-Methylenetetrahydrofolate <=> 5,10-Methenyltetrahydrofolate. 5,10-Methylenetetrahydrofolate + NADP+ <=> 5,10-Methenyltetrahydrofolate + NADPH (R01220, EC 1.5.1.5). Catalysed by methylenetetrahydrofolate dehydrogenase (NADP+) / methenyltetrahydrofolate cyclohydrolase: Deipr_0052, Deipr_1422.
(3) 5,10-Methenyltetrahydrofolate <=> 10-Formyltetrahydrofolate. 5,10-Methenyltetrahydrofolate + H2O <=> 10-Formyltetrahydrofolate + H+ (R01655, EC 3.5.4.9). Catalysed by methylenetetrahydrofolate dehydrogenase (NADP+) / methenyltetrahydrofolate cyclohydrolase: Deipr_0052, Deipr_1422.
(4) 10-Formyltetrahydrofolate <=> Tetrahydrofolate. Tetrahydrofolate + Formate + ATP <=> ADP + Orthophosphate + 10-Formyltetrahydrofolate (R00943, EC 6.3.4.3). Catalysed by formate--tetrahydrofolate ligase: Deipr_2145.

## Glycine cleavage system (module M00621, complete in this genome)
(1) Glycine + Lipoylprotein <=> [Protein]-S8-aminomethyldihydrolipoyllysine + CO2 (R03425, EC 1.4.4.2). Catalysed by glycine cleavage system P protein (glycine dehydrogenase): Deipr_1954.
(2) [Protein]-S8-aminomethyldihydrolipoyllysine + Tetrahydrofolate <=> Dihydrolipoylprotein + 5,10-Methylenetetrahydrofolate + Ammonia (R04125, EC 2.1.2.10). Catalysed by glycine cleavage system T protein (aminomethyltransferase): Deipr_1956.
(3) Dihydrolipoylprotein <=> Lipoylprotein. Dihydrolipoylprotein + NAD+ <=> Lipoylprotein + NADH + H+ (R03815, EC 1.8.1.4). Catalysed by dihydrolipoyl dehydrogenase: Deipr_0027, Deipr_2271.
(4) From the substrate of step 2: Glycine + Tetrahydrofolate <=> Ammonia + 5,10-Methylenetetrahydrofolate. Glycine + Tetrahydrofolate + NAD+ <=> 5,10-Methylenetetrahydrofolate + Ammonia + CO2 + NADH + H+ (R01221, EC 1.4.1.27). Catalysed by glycine cleavage system P protein (glycine dehydrogenase): Deipr_1954; dihydrolipoyl dehydrogenase: Deipr_0027, Deipr_2271; glycine cleavage system T protein (aminomethyltransferase): Deipr_1956; glycine cleavage system H protein: Deipr_1955.

## Leucine biosynthesis, 2-oxoisovalerate => 2-oxoisocaproate (module M00432, complete in this genome)
(1) 3-Methyl-2-oxobutanoic acid + Acetyl-CoA <=> alpha-Isopropylmalate. alpha-Isopropylmalate + CoA <=> Acetyl-CoA + 3-Methyl-2-oxobutanoic acid + H2O (R01213, EC 2.3.3.13). Catalysed by 2-isopropylmalate synthase: Deipr_0564.
(2) alpha-Isopropylmalate => (2R,3S)-3-Isopropylmalate. alpha-Isopropylmalate <=> 2-Isopropylmaleate + H2O (R03968, EC 4.2.1.33). Catalysed by 3-isopropylmalate/(R)-2-methylmalate dehydratase large subunit: Deipr_0565; 3-isopropylmalate/(R)-2-methylmalate dehydratase small subunit: Deipr_0566. Then: (2R,3S)-3-Isopropylmalate <=> 2-Isopropylmaleate + H2O (R04001, EC 4.2.1.33). Catalysed by 3-isopropylmalate/(R)-2-methylmalate dehydratase large subunit: Deipr_0565; 3-isopropylmalate/(R)-2-methylmalate dehydratase small subunit: Deipr_0566.
(3) (2R,3S)-3-Isopropylmalate <=> 4-Methyl-2-oxopentanoate. (2R,3S)-3-Isopropylmalate + NAD+ <=> (2S)-2-Isopropyl-3-oxosuccinate + NADH + H+ (R04426, EC 1.1.1.85). Catalysed by 3-isopropylmalate dehydrogenase: Deipr_0567. Then: 4-Methyl-2-oxopentanoate + CO2 <=> (2S)-2-Isopropyl-3-oxosuccinate (R01652). Non-enzymatic.

## Fatty acid biosynthesis, initiation (module M00082, complete in this genome)
(1) Acetyl-CoA <=> Malonyl-CoA. ATP + Acetyl-CoA + HCO3- <=> ADP + Orthophosphate + Malonyl-CoA (R00742, EC 6.4.1.2). Catalysed by acetyl-CoA carboxylase, biotin carboxylase subunit: Deipr_1352; acetyl-CoA carboxylase carboxyl transferase subunit alpha: Deipr_1629; acetyl-CoA carboxylase carboxyl transferase subunit beta: Deipr_1630; acetyl-CoA carboxylase biotin carboxyl carrier protein: Deipr_1353.
(2) Malonyl-CoA <=> Malonyl-[acyl-carrier protein]. Malonyl-CoA + Acyl-carrier protein <=> CoA + Malonyl-[acyl-carrier protein] (R01626, EC 2.3.1.39). Catalysed by [acyl-carrier-protein] S-malonyltransferase: Deipr_1798.
(3) From the substrate of step 1: Acetyl-CoA <=> Acetyl-[acyl-carrier protein]. Reaction R01624. No gene is listed for this step.
(4) Acetyl-[acyl-carrier protein] + Malonyl-[acyl-carrier protein] <=> Acetoacetyl-[acp]. Reaction R04355 (Deipr_1795), as in step 1 of module M00083.
  Alternative to steps 3-4: Acetyl-CoA + Malonyl-[acyl-carrier protein] <=> Acetoacetyl-[acp]. Acetyl-CoA + Malonyl-[acyl-carrier protein] <=> Acetoacetyl-[acp] + CoA + CO2 (R10707, EC 2.3.1.180). Catalysed by 3-oxoacyl-[acyl-carrier-protein] synthase III: Deipr_1799.

## Lipoic acid biosynthesis, plants and bacteria, octanoyl-ACP => dihydrolipoyl-E2/H (module M00881, complete in this genome)
(1) Octanoyl-[acp] <=> [Lipoyl-carrier protein E2]-N6-octanoyl-L-lysine. Octanoyl-[acp] + Lipoyl-carrier protein E2 <=> [Lipoyl-carrier protein E2]-N6-octanoyl-L-lysine + Acyl-carrier protein (R12427, EC 2.3.1.181). Catalysed by lipoyl(octanoyl) transferase: Deipr_1589.
(2) [Lipoyl-carrier protein E2]-N6-octanoyl-L-lysine <=> Enzyme N6-(dihydrolipoyl)lysine. [Lipoyl-carrier protein E2]-N6-octanoyl-L-lysine + [Fe-S] cluster scaffold protein carrying a [4Fe-4S]2+ cluster + 2 S-Adenosyl-L-methionine + 2 Reduced [2Fe-2S] ferredoxin + 8 H+ <=> Enzyme N6-(dihydrolipoyl)lysine + [Fe-S] cluster scaffold protein + 2 Hydrogen sulfide + 4 Fe2+ + 2 L-Methionine + 2 5'-Deoxyadenosine + 2 Oxidized [2Fe-2S] ferredoxin (R12423, EC 2.8.1.8). Catalysed by lipoyl synthase: Deipr_1590.
(3) From the substrate of step 1: Octanoyl-[acp] <=> [Glycine cleavage system H]-N6-octanoyl-L-lysine. Octanoyl-[acp] + Glycine cleavage system H <=> [Glycine cleavage system H]-N6-octanoyl-L-lysine + Acyl-carrier protein (R12428, EC 2.3.1.181). Catalysed by lipoyl(octanoyl) transferase: Deipr_1589.
(4) [Glycine cleavage system H]-N6-octanoyl-L-lysine <=> Dihydrolipoylprotein. [Glycine cleavage system H]-N6-octanoyl-L-lysine + [Fe-S] cluster scaffold protein carrying a [4Fe-4S]2+ cluster + 2 S-Adenosyl-L-methionine + 2 Reduced [2Fe-2S] ferredoxin + 8 H+ <=> Dihydrolipoylprotein + [Fe-S] cluster scaffold protein + 2 Hydrogen sulfide + 4 Fe2+ + 2 L-Methionine + 2 5'-Deoxyadenosine + 2 Oxidized [2Fe-2S] ferredoxin (R12424, EC 2.8.1.8). Catalysed by lipoyl synthase: Deipr_1590.

## UDP-L-FucNAc biosynthesis, UDP-GlcNAc => UDP-L-FucNAc (module M00923, complete in this genome)
(1) UDP-N-acetyl-alpha-D-glucosamine <=> UDP-2-acetamido-2,6-dideoxy-beta-L-arabino-hexos-4-ulose. UDP-N-acetyl-alpha-D-glucosamine <=> UDP-2-acetamido-2,6-dideoxy-beta-L-arabino-hexos-4-ulose + H2O (R09697, EC 4.2.1.115). Catalysed by UDP-N-acetylglucosamine 4,6-dehydratase: Deipr_2058.
(2) UDP-2-acetamido-2,6-dideoxy-beta-L-arabino-hexos-4-ulose <=> UDP-2-acetamido-2,6-dideoxy-beta-L-lyxo-4-hexulose (R12553, EC 1.1.1.367). Catalysed by UDP-2-acetamido-2,6-beta-L-arabino-hexul-4-ose reductase: Deipr_2059.
(3) UDP-2-acetamido-2,6-dideoxy-beta-L-lyxo-4-hexulose <=> UDP-2-acetamido-2,6-dideoxy-beta-L-talose. UDP-2-acetamido-2,6-dideoxy-beta-L-lyxo-4-hexulose + NADPH + H+ <=> UDP-2-acetamido-2,6-dideoxy-beta-L-talose + NADP+ (R12552, EC 1.1.1.367). Catalysed by UDP-2-acetamido-2,6-beta-L-arabino-hexul-4-ose reductase: Deipr_2059.
(4) UDP-2-acetamido-2,6-dideoxy-beta-L-talose <=> UDP-N-acetyl-beta-L-fucosamine (R10676, EC 5.1.3.28). Catalysed by UDP-N-acetyl-L-fucosamine synthase: Deipr_2060.

## Proline metabolism (module M00972, complete in this genome)
(1) L-Ornithine <=> L-Glutamate 5-semialdehyde. L-Ornithine + 2-Oxoglutarate <=> L-Glutamate 5-semialdehyde + L-Glutamate (R00667, EC 2.6.1.13). Catalysed by ornithine--oxo-acid transaminase: Deipr_1149.
(2) L-Glutamate 5-semialdehyde <=> (S)-1-Pyrroline-5-carboxylate. L-Glutamate 5-semialdehyde <=> (S)-1-Pyrroline-5-carboxylate + H2O (R03314). Non-enzymatic.
(3) (S)-1-Pyrroline-5-carboxylate <=> L-Proline. L-Proline + NAD+ <=> (S)-1-Pyrroline-5-carboxylate + NADH + H+ (R01248, EC 1.5.1.2). Catalysed by pyrroline-5-carboxylate reductase: Deipr_1094. Alternatively: L-Proline + NADP+ <=> (S)-1-Pyrroline-5-carboxylate + NADPH + H+ (R01251, EC 1.5.1.2). Catalysed by pyrroline-5-carboxylate reductase: Deipr_1094.
(4) L-Proline <=> (S)-1-Pyrroline-5-carboxylate. L-Proline + Quinone <=> (S)-1-Pyrroline-5-carboxylate + Hydroquinone (R01253, EC 1.5.5.2). Catalysed by proline dehydrogenase: Deipr_1833.

## Serine biosynthesis, glycerate-3P => serine (module M00020, complete in this genome)
(1) 3-Phospho-D-glycerate <=> 3-Phosphonooxypyruvate. 3-Phospho-D-glycerate + NAD+ <=> 3-Phosphonooxypyruvate + NADH + H+ (R01513, EC 1.1.1.95). Catalysed by D-3-phosphoglycerate dehydrogenase / 2-oxoglutarate reductase: Deipr_2555.
(2) 3-Phosphonooxypyruvate <=> O-Phospho-L-serine. O-Phospho-L-serine + 2-Oxoglutarate <=> 3-Phosphonooxypyruvate + L-Glutamate (R04173, EC 2.6.1.52). Catalysed by phosphoserine aminotransferase: Deipr_2556.
(3) O-Phospho-L-serine <=> L-Serine. O-Phospho-L-serine + H2O <=> L-Serine + Orthophosphate (R00582, EC 3.1.3.3). Catalysed by phosphoserine phosphatase: Deipr_2557.

## Proline biosynthesis, glutamate => proline (module M00015, complete in this genome)
(1) L-Glutamate <=> L-Glutamyl 5-phosphate. ATP + L-Glutamate <=> ADP + L-Glutamyl 5-phosphate (R00239, EC 2.7.2.11). Catalysed by glutamate 5-kinase: Deipr_2213.
(2) L-Glutamyl 5-phosphate <=> L-Glutamate 5-semialdehyde. L-Glutamate 5-semialdehyde + Orthophosphate + NADP+ <=> L-Glutamyl 5-phosphate + NADPH + H+ (R03313, EC 1.2.1.41). Catalysed by glutamate-5-semialdehyde dehydrogenase: Deipr_2212.
(3) L-Glutamate 5-semialdehyde <=> (S)-1-Pyrroline-5-carboxylate. L-Glutamate 5-semialdehyde <=> (S)-1-Pyrroline-5-carboxylate + H2O (R03314). Non-enzymatic.
(4) (S)-1-Pyrroline-5-carboxylate <=> L-Proline. Reaction R01251 (Deipr_1094), as in step 3 of module M00972.

## Arginine biosynthesis, ornithine => arginine (module M00844, complete in this genome)
(1) Carbamoyl phosphate + L-Ornithine <=> L-Citrulline. Carbamoyl phosphate + L-Ornithine <=> Orthophosphate + L-Citrulline (R01398, EC 2.1.3.3). Catalysed by ornithine carbamoyltransferase: Deipr_2085.
(2) L-Citrulline + L-Aspartate <=> N-(L-Arginino)succinate. ATP + L-Citrulline + L-Aspartate <=> AMP + Diphosphate + N-(L-Arginino)succinate (R01954, EC 6.3.4.5). Catalysed by argininosuccinate synthase: Deipr_0527.
(3) N-(L-Arginino)succinate <=> L-Arginine + Fumarate. N-(L-Arginino)succinate <=> Fumarate + L-Arginine (R01086, EC 4.3.2.1). Catalysed by argininosuccinate lyase: Deipr_0528.

## Glycogen biosynthesis, glucose-1P => glycogen/starch (module M00854, complete in this genome)
(1) D-Glucose 1-phosphate <=> UDP-glucose. Reaction R00289. No gene is listed for this step.
(2) UDP-glucose <=> Amylose. Reaction R00292. No gene is listed for this step.
(3) From the substrate of step 1: D-Glucose 1-phosphate <=> ADP-glucose. ATP + D-Glucose 1-phosphate <=> Diphosphate + ADP-glucose (R00948, EC 2.7.7.27). Catalysed by glucose-1-phosphate adenylyltransferase: Deipr_0111, Deipr_0678.
(4) ADP-glucose <=> Amylose. ADP-glucose + Amylose <=> ADP + Amylose (R02421, EC 2.4.1.21). Catalysed by starch synthase: Deipr_2023.
(5) Amylose <=> Starch (R02110, EC 2.4.1.18). Catalysed by 1,4-alpha-glucan branching enzyme: Deipr_0900.

## Phosphate acetyltransferase-acetate kinase pathway, acetyl-CoA => acetate (module M00579, complete in this genome)
(1) Acetyl-CoA <=> Acetyl phosphate. Acetyl-CoA + Orthophosphate <=> CoA + Acetyl phosphate (R00230, EC 2.3.1.8). Catalysed by phosphate acetyltransferase: Deipr_0245.
(2) Acetyl phosphate <=> Acetate. ATP + Acetate <=> ADP + Acetyl phosphate (R00315, EC 2.7.2.1). Catalysed by acetate kinase: Deipr_0244.

## UDP-Galf biosynthesis, UDP-Glc => UDP-Galf (module M01004, complete in this genome)
(1) UDP-glucose <=> UDP-alpha-D-galactose (R00291, EC 5.1.3.2). Catalysed by UDP-glucose 4-epimerase: Deipr_1911, Deipr_2580.
(2) UDP-alpha-D-galactose <=> UDP-alpha-D-galactofuranose (R00505, EC 5.4.99.9). Catalysed by UDP-galactopyranose mutase: Deipr_2228.

## beta-Oxidation (module M00087, partly present)
(1) Palmitoyl-CoA <=> trans-Hexadec-2-enoyl-CoA. Palmitoyl-CoA + FAD <=> trans-Hexadec-2-enoyl-CoA + FADH2 (R01279, EC 1.3.8.7). Catalysed by acyl-CoA dehydrogenase: Deipr_1111, Deipr_1936.
(2) trans-Hexadec-2-enoyl-CoA <=> (S)-3-Hydroxyhexadecanoyl-CoA. Reaction R04738. No gene is listed for this step.
(3) (S)-3-Hydroxyhexadecanoyl-CoA <=> 3-Oxopalmitoyl-CoA. (S)-3-Hydroxyhexadecanoyl-CoA + NAD+ <=> 3-Oxopalmitoyl-CoA + NADH + H+ (R04737, EC 1.1.1.35). Catalysed by 3-hydroxyacyl-CoA dehydrogenase: Deipr_0457.
(4) 3-Oxopalmitoyl-CoA <=> Tetradecanoyl-CoA + Acetyl-CoA. Tetradecanoyl-CoA + Acetyl-CoA <=> CoA + 3-Oxopalmitoyl-CoA (R03991, EC 2.3.1.16). Catalysed by acetyl-CoA acyltransferase: Deipr_0459.
(5) Tetradecanoyl-CoA <=> trans-Tetradec-2-enoyl-CoA. Tetradecanoyl-CoA + FAD <=> trans-Tetradec-2-enoyl-CoA + FADH2 (R03990, EC 1.3.8.7). Catalysed by acyl-CoA dehydrogenase: Deipr_1111, Deipr_1936.
(6) trans-Tetradec-2-enoyl-CoA <=> (S)-3-Hydroxytetradecanoyl-CoA. Reaction R04740. No gene is listed for this step.
(7) (S)-3-Hydroxytetradecanoyl-CoA <=> 3-Oxotetradecanoyl-CoA. (S)-3-Hydroxytetradecanoyl-CoA + NAD+ <=> 3-Oxotetradecanoyl-CoA + NADH (R04739, EC 1.1.1.35). Catalysed by 3-hydroxyacyl-CoA dehydrogenase: Deipr_0457.
(8) 3-Oxotetradecanoyl-CoA <=> Lauroyl-CoA + Acetyl-CoA. Lauroyl-CoA + Acetyl-CoA <=> CoA + 3-Oxotetradecanoyl-CoA (R03858, EC 2.3.1.16). Catalysed by acetyl-CoA acyltransferase: Deipr_0459.
(9) Lauroyl-CoA <=> 2-trans-Dodecenoyl-CoA. Lauroyl-CoA + FAD <=> 2-trans-Dodecenoyl-CoA + FADH2 (R03857, EC 1.3.8.7). Catalysed by acyl-CoA dehydrogenase: Deipr_1111, Deipr_1936.
(10) 2-trans-Dodecenoyl-CoA <=> (S)-3-Hydroxydodecanoyl-CoA. Reaction R04170. No gene is listed for this step.
(11) (S)-3-Hydroxydodecanoyl-CoA <=> 3-Oxododecanoyl-CoA. (S)-3-Hydroxydodecanoyl-CoA + NAD+ <=> 3-Oxododecanoyl-CoA + NADH + H+ (R04741, EC 1.1.1.35). Catalysed by 3-hydroxyacyl-CoA dehydrogenase: Deipr_0457.
(12) 3-Oxododecanoyl-CoA <=> Decanoyl-CoA + Acetyl-CoA. Decanoyl-CoA + Acetyl-CoA <=> CoA + 3-Oxododecanoyl-CoA (R04742, EC 2.3.1.16). Catalysed by acetyl-CoA acyltransferase: Deipr_0459.
(13) Decanoyl-CoA <=> trans-Dec-2-enoyl-CoA. Decanoyl-CoA + FAD <=> trans-Dec-2-enoyl-CoA + FADH2 (R04754, EC 1.3.8.7). Catalysed by acyl-CoA dehydrogenase: Deipr_1111, Deipr_1936.
(14) trans-Dec-2-enoyl-CoA <=> (S)-Hydroxydecanoyl-CoA. Reaction R04744. No gene is listed for this step.
(15) (S)-Hydroxydecanoyl-CoA <=> 3-Oxodecanoyl-CoA. (S)-Hydroxydecanoyl-CoA + NAD+ <=> 3-Oxodecanoyl-CoA + NADH + H+ (R04743, EC 1.1.1.35). Catalysed by 3-hydroxyacyl-CoA dehydrogenase: Deipr_0457.
(16) 3-Oxodecanoyl-CoA <=> Octanoyl-CoA + Acetyl-CoA. Octanoyl-CoA + Acetyl-CoA <=> CoA + 3-Oxodecanoyl-CoA (R03778, EC 2.3.1.16). Catalysed by acetyl-CoA acyltransferase: Deipr_0459.
(17) Octanoyl-CoA <=> trans-Oct-2-enoyl-CoA. Octanoyl-CoA + FAD <=> trans-Oct-2-enoyl-CoA + FADH2 (R03777, EC 1.3.8.7). Catalysed by acyl-CoA dehydrogenase: Deipr_1111, Deipr_1936.
(18) trans-Oct-2-enoyl-CoA <=> (S)-3-Hydroxyoctanoyl-CoA. Reaction R04746. No gene is listed for this step.
(19) (S)-3-Hydroxyoctanoyl-CoA <=> 3-Oxooctanoyl-CoA. (S)-3-Hydroxyoctanoyl-CoA + NAD+ <=> 3-Oxooctanoyl-CoA + NADH + H+ (R04745, EC 1.1.1.35). Catalysed by 3-hydroxyacyl-CoA dehydrogenase: Deipr_0457.
(20) 3-Oxooctanoyl-CoA <=> Hexanoyl-CoA + Acetyl-CoA. Hexanoyl-CoA + Acetyl-CoA <=> CoA + 3-Oxooctanoyl-CoA (R04747, EC 2.3.1.16). Catalysed by acetyl-CoA acyltransferase: Deipr_0459.
